One subsystem of Pseudomonas_SEED_model (gregmedlock/psy_recon), a genome-scale metabolic model of an organism or community that the file does not name: 20 reactions and 26 genes.
The model file names no subsystems; reactions are grouped by the subsystem or pathway that their identifiers have in BiGG, VMH, KEGG or MetaCyc, so a group may be only a fragment of its pathway.

1. beta-D-Glucose:NAD+ 1-oxoreductase, EC 1.1.1.118, 1.1.1.47
   NAD + beta-D-Glucose <=> NADH + H+ + Gluconolactone  (cytosol_0)
   Genes: PSPTO_2492 or PSPTO_2492

2. beta-D-Glucose:NADP+ 1-oxoreductase, EC 1.1.1.119, 1.1.1.47
   NADP + beta-D-Glucose <=> NADPH + H+ + Gluconolactone  (cytosol_0)
   Genes: PSPTO_2492 or PSPTO_2492

3. D-Glucono-1,5-lactone lactonohydrolase, EC 3.1.1.17
   H2O + Gluconolactone => H+ + GLCN  (cytosol_0)
   Genes: PSPTO_2470 or PSPTO_1052 or PSPTO_1345

4. ATP:D-Gluconate 6-phosphotransferase, EC 2.7.1.12
   ATP + GLCN <=> ADP + H+ + 6-Phospho-D-gluconate  (cytosol_0)
   Genes: PSPTO_3564 or PSPTO_3564

5. 6 Phospho D gluconate hydro lyase2 dehydro 3 deoxy 6 phospho D gluconate forming, EC 4.2.1.12
   6-Phospho-D-gluconate => H2O + 2-Keto-3-deoxy-6-phosphogluconate  (cytosol_0)
   Genes: PSPTO_1288

6. 2 dehydro 3 deoxy D gluconate 6 phosphate D glyceraldehyde 3 phosphate lyase, EC 4.1.2.-, 4.1.2.14
   2-Keto-3-deoxy-6-phosphogluconate <=> Pyruvate + Glyceraldehyde3-phosphate  (cytosol_0)
   Genes: PSPTO_1302 and PSPTO_1302

7. sedoheptulose 7 phosphate D glyceraldehyde 3 phosphate glyceronetransferase, EC 2.2.1.2
   Glyceraldehyde3-phosphate + Sedoheptulose7-phosphate <=> D-fructose-6-phosphate + D-Erythrose4-phosphate  (cytosol_0)
   Genes: PSPTO_2119

8. 2 deoxy D ribose 5 phosphate acetaldehyde lyase D glyceraldehyde 3 phosphate forming, EC 4.1.2.4
   deoxyribose-5-phosphate <=> Acetaldehyde + Glyceraldehyde3-phosphate  (cytosol_0)
   Genes: PSPTO_0973

9. Sedoheptulose 7 phosphate D glyceraldehyde 3 phosphate glycolaldehyde transferase, EC 2.2.1.1
   Glyceraldehyde3-phosphate + Sedoheptulose7-phosphate <=> ribose-5-phosphate + D-Xylulose5-phosphate  (cytosol_0)
   Genes: PSPTO_0385 or PSPTO_2402 or PSPTO_2401

10. D ribose 5 phosphate aldose ketose isomerase, EC 5.3.1.6
   ribose-5-phosphate <=> D-Ribulose5-phosphate  (cytosol_0)
   Genes: PSPTO_5289

11. D-Ribulose-5-phosphate 3-epimerase, EC 5.1.3.1
   D-Ribulose5-phosphate <=> D-Xylulose5-phosphate  (cytosol_0)
   Genes: PSPTO_0566 or (PSPTO_1077 or PSPTO_5397)

12. D Xylulose 5 phosphate D glyceraldehyde 3 phosphate lyase adding phosphate acetyl phosphate forming, EC 4.1.2.22, 4.1.2.9
   Phosphate + D-Xylulose5-phosphate => H2O + Glyceraldehyde3-phosphate + Acetylphosphate  (cytosol_0)
   Genes: PSPTO_1670

13. ATP:D-ribose 5-phosphotransferase, EC 2.7.1.15
   ATP + D-Ribose <=> ADP + H+ + ribose-5-phosphate  (cytosol_0)
   Genes: PSPTO_2371

14. ATP D ribose 5 phosphate diphosphotransferase, EC 2.7.6.1
   ATP + ribose-5-phosphate <=> AMP + H+ + PRPP  (cytosol_0)
   Genes: PSPTO_1104

15. D-Ribose 1,5-phosphomutase, EC 5.4.2.2, 5.4.2.7
   Ribose 1-phosphate <=> ribose-5-phosphate  (cytosol_0)
   Genes: PSPTO_3590 or PSPTO_0836

16. 6-Phospho-D-gluconate:NADP+ 2-oxidoreductase (decarboxylating), EC 1.1.1.351, 1.1.1.44
   NADP + 6-Phospho-D-gluconate => NADPH + CO2 + D-Ribulose5-phosphate  (cytosol_0)
   Genes: PSPTO_3122

17. ATP R glycerate 2 phosphotransferase, EC 2.7.1.-, 2.7.1.165, 2.7.1.31
   ATP + Glycerate <=> ADP + H+ + 2-Phospho-D-glycerate  (cytosol_0)
   Genes: PSPTO_5521

18. Deoxyribokinase, EC 2.7.1.15
   ADP + H+ + deoxyribose-5-phosphate <=> ATP + Thyminose  (cytosol_0)
   Genes: PSPTO_2371

19. beta-D-Glucose-6-phosphate:NADP+ 1-oxoreductase, EC 1.1.1.49
   NADP + beta-D-Glucose 6-phosphate <=> NADPH + H+ + 6-phospho-D-glucono-1-5-lactone  (cytosol_0)
   Genes: PSPTO_1300 or PSPTO_3121

20. 6-Phospho-D-glucono-1,5-lactone lactonohydrolase, EC 3.1.1.31
   H2O + 6-phospho-D-glucono-1-5-lactone => H+ + 6-Phospho-D-gluconate  (cytosol_0)
   Genes: PSPTO_1301

Subsystem: Pentose phosphate pathway